Reactions with no subsystem in an organism or community that the file does not name (part 1 of 5)
Subsystem of BF_BR_Cellulose (itsamit/BovineGut), a genome-scale metabolic model of an organism or community that the file does not name. It holds 750 reactions and 423 genes.

1. EX_cpd08636_b
   4-5-dihydroxy-2-3-pentanedione →  (cytosol) Closed in the default model.

2. EX_cpd15302_b
   glycogen(n-1) →  (cytosol) Closed in the default model.

3. EX_cpd11416_b
   Biomass →  (cytosol)

4. EX_cpd11576_b
   L-methionine R-oxide →  (extracellular space) Closed in the default model.

5. EX_cpd04097_b
   Pb ⇌  (extracellular space)

6. EX_cpd01030_b
   Salicin →  (extracellular space) Closed in the default model.

7. EX_cpd00129_b
   L-Proline →  (extracellular space) Closed in the default model.

8. EX_cpd00971_b
   Na+ ⇌  (extracellular space)

9. EX_cpd01012_b
   Cd2+ ⇌  (extracellular space)

10. EX_cpd00276_b
   GLUM →  (extracellular space) Closed in the default model.

11. EX_cpd00082_b
   D-Fructose →  (extracellular space) Closed in the default model.

12. EX_cpd00001_b
   H2O →  (extracellular space) Closed in the default model.

13. EX_cpd00058_b
   Cu2+ ⇌  (extracellular space)

14. EX_cpd00067_b
   H+ →  (extracellular space) Closed in the default model.

15. EX_cpd00314_b
   D-Mannitol →  (extracellular space) Closed in the default model.

16. EX_cpd00013_b
   NH3 →  (extracellular space) Closed in the default model.

17. EX_cpd00051_b
   L-Arginine →  (extracellular space) Closed in the default model.

18. EX_cpd00064_b
   Ornithine →  (extracellular space) Closed in the default model.

19. EX_cpd00179_b
   Maltose →  (extracellular space) Closed in the default model.

20. EX_cpd00100_b
   Glycerol →  (extracellular space) Closed in the default model.

21. EX_cpd00060_b
   L-Methionine →  (extracellular space) Closed in the default model.

22. EX_cpd00034_b
   Zn2+ ⇌  (extracellular space)

23. EX_cpd00076_b
   Sucrose →  (extracellular space) Closed in the default model.

24. EX_cpd01171_b
   Dulcose →  (extracellular space) Closed in the default model.

25. EX_cpd00210_b
   Taurine →  (extracellular space) Closed in the default model.

26. EX_cpd00023_b
   L-Glutamate →  (extracellular space) Closed in the default model.

27. EX_cpd00281_b
   GABA →  (extracellular space) Closed in the default model.

28. EX_cpd00637_b
   D-Methionine →  (extracellular space) Closed in the default model.

29. EX_cpd00122_b
   N-Acetyl-D-glucosamine →  (extracellular space) Closed in the default model.

30. EX_cpd03696_b
   Ursin →  (extracellular space) Closed in the default model.

31. EX_cpd00309_b
   XAN →  (extracellular space) Closed in the default model.

32. EX_cpd01092_b
   Allantoin →  (extracellular space) Closed in the default model.

33. EX_cpd00220_b
   Riboflavin ⇌  (extracellular space)

34. EX_cpd01262_b
   Amylotriose →  (extracellular space) Closed in the default model.

35. EX_cpd00588_b
   Sorbitol →  (extracellular space) Closed in the default model.

36. EX_cpd00307_b
   Cytosine →  (extracellular space) Closed in the default model.

37. EX_cpd00254_b
   Mg ⇌  (extracellular space)

38. EX_cpd00138_b
   D-Mannose →  (extracellular space) Closed in the default model.

39. EX_cpd00305_b
   Thiamin ⇌  (extracellular space)

40. EX_cpd00065_b
   L-Tryptophan →  (extracellular space) Closed in the default model.

41. EX_cpd10516_b
   fe3 ⇌  (extracellular space)

42. EX_cpd00030_b
   Mn2+ ⇌  (extracellular space)

43. EX_cpd00149_b
   Co2+ ⇌  (extracellular space)

44. EX_cpd01914_b
   L-Methionine S-oxide →  (extracellular space) Closed in the default model.

45. EX_cpd00099_b
   Cl- ⇌  (extracellular space)

46. EX_cpd00531_b
   Hg2+ ⇌  (extracellular space)

47. EX_cpd00027_b
   D-Glucose →  (extracellular space) Closed in the default model.

48. EX_cpd00794_b
   TRHL →  (extracellular space) Closed in the default model.

49. EX_cpd01329_b
   Maltohexaose →  (extracellular space) Closed in the default model.

50. EX_cpd00069_b
   L-Tyrosine →  (extracellular space) Closed in the default model.

51. EX_cpd00104_b
   BIOT →  (extracellular space) Closed in the default model.

52. EX_cpd00007_b
   O2 →  (extracellular space) Closed in the default model.

53. EX_cpd00092_b
   Uracil →  (extracellular space) Closed in the default model.

54. EX_cpd00053_b
   L-Glutamine →  (extracellular space) Closed in the default model.

55. EX_cpd00066_b
   L-Phenylalanine →  (extracellular space) Closed in the default model.

56. EX_cpd00011_b
   CO2 ⇌  (extracellular space)

57. EX_cpd11606_b
   Menaquinone 7 →  (extracellular space) Closed in the default model.

58. EX_cpd03847_b
   Myristic acid →  (extracellular space) Closed in the default model.

59. EX_cpd00516_b
   meso-2,6-Diaminopimelate →  (extracellular space) Closed in the default model.

60. EX_cpd00393_b
   Folate ⇌  (extracellular space)

61. EX_cpd00048_b
   Sulfate ⇌  (extracellular space)

62. EX_cpd00028_b
   Heme →  (extracellular space) Closed in the default model.

63. EX_cpd01188_b
   Lanosterol ⇌  (extracellular space)

64. EX_cpd00063_b
   Ca2+ ⇌  (extracellular space)

65. EX_cpd00264_b
   Spermidine →  (extracellular space) Closed in the default model.

66. EX_cpd00010_b
   CoA →  (extracellular space) Closed in the default model.

67. EX_cpd00111_b
   Oxidized glutathione →  (extracellular space) Closed in the default model.

68. EX_cpd00119_b
   L-Histidine →  (extracellular space) Closed in the default model.

69. EX_cpd01080_b
   ocdca →  (extracellular space) Closed in the default model.

70. EX_cpd00038_b
   GTP →  (extracellular space) Closed in the default model.

71. EX_cpd00205_b
   K+ ⇌  (extracellular space)

72. N-Acyl-L-aspartate amidohydrolase, EC 3.5.1.15
   H2O + N-Acyl-L-aspartate ⇌ L-Aspartate + Carboxylic acid  (c0br)
   Genes: fig|6666666.1104739.peg.375

73. aminopeptidase, EC 3.4.13.18
   gly-asp-L + H2O ⇌ Glycine + L-Aspartate  (c0br)
   Genes: fig|6666666.1104739.peg.683 or fig|6666666.1104739.peg.1383

74. Gly-Phe aminopeptidase, EC 3.4.11.2
   Gly-Phe + H2O ⇌ L-Phenylalanine + Glycine  (c0br)
   Genes: fig|6666666.1104739.peg.683 or fig|6666666.1104739.peg.1383

75. aminopeptidase, EC 3.4.13.18
   L-alanylglycine + H2O ⇌ L-Alanine + Glycine  (c0br)
   Genes: fig|6666666.1104739.peg.683 or fig|6666666.1104739.peg.1383

76. Gly-Try aminopeptidase, EC 3.4.11.2
   Gly-Tyr + H2O ⇌ Glycine + L-Tyrosine  (c0br)
   Genes: fig|6666666.1104739.peg.683 or fig|6666666.1104739.peg.1383

77. aminopeptidase, EC 3.4.13.18
   Gly-Gln + H2O ⇌ Glycine + L-Glutamine  (c0br)
   Genes: fig|6666666.1104739.peg.683 or fig|6666666.1104739.peg.1383

78. Gly-Cys aminopeptidase, EC 3.4.11.2
   Gly-Cys + H2O ⇌ Glycine + L-Cysteine  (c0br)
   Genes: fig|6666666.1104739.peg.683 or fig|6666666.1104739.peg.1383

79. methionyl aminopeptidase
   gly-glu-L + H2O ⇌ L-Glutamate + Glycine  (c0br)
   Genes: fig|6666666.1104739.peg.683 or fig|6666666.1104739.peg.1383

80. 10-Formyltetrahydrofolate:L-glutamate ligase (ADP-forming), EC 6.3.2.12, 6.3.2.17
   10-Formyltetrahydrofolate + ATP + L-Glutamate → 10-Formyl-THF-L-glutamate + ADP + Phosphate + H+  (c0br)
   Genes: (fig|6666666.1104739.peg.562) and (fig|6666666.1104739.peg.562)

81. methionyl aminopeptidase
   ala-L-glu-L + H2O ⇌ L-Glutamate + L-Alanine  (c0br)
   Genes: fig|6666666.1104739.peg.683 or fig|6666666.1104739.peg.1383

82. 4-Hydroxy-L-glutamate:2-oxoglutarate aminotransferase, EC 2.6.1.23
   4-Hydroxy-L-glutamate + 2-Oxoglutarate ⇌ 4-Hydroxy-2-oxoglutarate + L-Glutamate  (c0br)
   Genes: fig|6666666.1104739.peg.1310 or fig|6666666.1104739.peg.1002 or fig|6666666.1104739.peg.744 or fig|6666666.1104739.peg.1702 or fig|6666666.1104739.peg.739 or fig|6666666.1104739.peg.1601

83. ATP:L-glutamate 1-phosphotransferase, EC 2.7.2.13
   ATP + L-Glutamate + H+ ⇌ L-Glutamyl 1-phosphate + ADP  (c0br)
   Genes: fig|6666666.1104739.peg.390

84. GramNegativeBiomass auto biomass
   0.120677 L-Tyrosine + 0.00309647 Zn2+ + DNA replication + 0.0160207 dGTP + 0.154519 L-Phenylalanine + 0.0841036 CTP + 0.010648 Anteisoheptadecanoylcardiolipin (B. subtilis) + 0.135407 GTP + 0.00309647 Mn2+ + 0.200831 L-Asparagine + 0.00309647 Mg + 0.0472019 L-Tryptophan + RNA transcription + 0.00309647 Cu2+ + 0.0908319 UTP + 0.00309647 TPP + 0.375389 L-Leucine + 0.00309647 Cl- + 0.0160207 dCTP + 0.00309647 NAD + 0.00309647 Pyridoxal phosphate + 0.00309647 FAD + 0.00309647 Fe2+ + Protein biosynthesis + 0.00309647 5-Methyltetrahydrofolate + 0.352233 L-Valine + 0.427934 L-Alanine + 0.00309647 Ca2+ + 0.241799 L-Isoleucine + 0.00309647 S-Adenosyl-L-methionine + 0.00309647 Siroheme + 0.00309647 fe3 + 0.010648 Diisoheptadecanoylphosphatidylglycerol + 0.0160207 TTP + 0.010648 Diisoheptadecanoylphosphatidylethanolamine + 0.00309647 Co2+ + 0.00309647 CoA + 0.00309647 Riboflavin + 0.00309647 NADP + 0.010648 Isoheptadecanoylcardiolipin (B. subtilis) + 0.00309647 ACP + 0.0792636 L-Histidine + 0.211073 L-Threonine + 0.00309647 GSH + 0.00309647 10-Formyltetrahydrofolate + 0.00309647 K+ + 0.010648 Phosphatidylglycerol dioctadecanoyl + 0.50987 Glycine + 0.0160207 dATP + 0.200831 L-Aspartate + 0.127801 L-Methionine + 0.010648 Stearoylcardiolipin (B. subtilis) + 0.00309647 Heme + 0.010648 Dianteisoheptadecanoylphosphatidylglycerol + 0.010648 Dianteisoheptadecanoylphosphatidylethanolamine + 0.00309647 Putrescine + 0.00309647 Sulfate + 0.0761465 L-Cysteine + 0.0250106 core oligosaccharide lipid A + 0.179456 L-Serine + 0.184355 L-Proline + 40.1102 ATP + 0.00309647 Calomide + 0.0250106 Bactoprenyl diphosphate + 35.5403 H2O + 0.246697 L-Arginine + 0.219088 L-Glutamate + 0.285438 L-Lysine + 0.219088 L-Glutamine + 0.00309647 Tetrahydrofolate → Biomass + 0.00309647 Cobinamide + 0.00309647 Dimethylbenzimidazole + 40 ADP + 0.484601 PPi + 0.00309647 apo-ACP + 40 H+  (c0br)

85. methionyl aminopeptidase
   ala-L-Thr-L + H2O ⇌ L-Threonine + L-Alanine  (c0br)
   Genes: fig|6666666.1104739.peg.683 or fig|6666666.1104739.peg.1383

86. aminopeptidase, EC 3.4.13.18
   Ala-Gln + H2O ⇌ L-Alanine + L-Glutamine  (c0br)
   Genes: fig|6666666.1104739.peg.683 or fig|6666666.1104739.peg.1383

87. aminopeptidase, EC 3.4.13.18
   ala-L-asp-L + H2O ⇌ L-Alanine + L-Aspartate  (c0br)
   Genes: fig|6666666.1104739.peg.683 or fig|6666666.1104739.peg.1383

88. aminopeptidase, EC 3.4.13.18
   Ala-His + H2O ⇌ L-Alanine + L-Histidine  (c0br)
   Genes: fig|6666666.1104739.peg.683 or fig|6666666.1104739.peg.1383

89. methionyl aminopeptidase
   met-L-ala-L + H2O + H+ ⇌ L-Alanine + L-Methionine  (c0br)
   Genes: fig|6666666.1104739.peg.683 or fig|6666666.1104739.peg.1383

90. aminopeptidase, EC 3.4.13.18
   Gly-Met + H2O ⇌ Glycine + L-Methionine  (c0br)
   Genes: fig|6666666.1104739.peg.683 or fig|6666666.1104739.peg.1383

91. Gly-Leu aminopeptidase, EC 3.4.11.2
   Gly-Leu + H2O ⇌ Glycine + L-Leucine  (c0br)
   Genes: fig|6666666.1104739.peg.683 or fig|6666666.1104739.peg.1383

92. methionyl aminopeptidase
   gly-asn-L + H2O ⇌ L-Asparagine + Glycine  (c0br)
   Genes: fig|6666666.1104739.peg.683 or fig|6666666.1104739.peg.1383

93. L-Histidinol:NAD+ oxidoreductase, EC 1.1.1.23
   H2O + 2 NAD + L-Histidinol ⇌ 2 NADH + 3 H+ + L-Histidine  (c0br)
   Genes: fig|6666666.1104739.peg.612

94. thiazole phosphate synthesis
   ATP + L-Tyrosine + L-Cysteine + 1-deoxy-D-xylulose5-phosphate → 4-Methyl-5--2-phosphoethyl-thiazole + 4-Hydroxy-benzylalcohol + H2O + CO2 + PPi + AMP + L-Alanine + 2 H+  (c0br)
   Genes: unknown genes and (fig|6666666.1104739.peg.539) and (fig|6666666.1104739.peg.1104)

95. rxn07056, EC 3.5.1.1, 3.5.1.12, 3.5.1.19
   Amide + H2O ⇌ NH3 + Carboxylic acid  (c0br)
   Genes: fig|6666666.1104739.peg.368

96. FACOAL160(ISO), EC 6.2.1.3
   CoA + fa6 + ATP → AMP + fa6coa + PPi  (c0br)
   Genes: fig|6666666.1104739.peg.255 or fig|6666666.1104739.peg.196 or fig|6666666.1104739.peg.1430 or fig|6666666.1104739.peg.88 or fig|6666666.1104739.peg.260

97. citrate hydroxymutase, EC 4.2.1.3
   Citrate ⇌ Isocitrate  (c0br)
   Genes: unknown gene and (fig|6666666.1104739.peg.520) and unknown gene and (fig|6666666.1104739.peg.520) and unknown gene

98. DNA replication
   → DNA replication  (c0br)
   Genes: unknown genes and (fig|6666666.1104739.peg.1042) and unknown genes and (fig|6666666.1104739.peg.1027) and unknown gene and (fig|6666666.1104739.peg.1025) and (fig|6666666.1104739.peg.1654 or fig|6666666.1104739.peg.1465 or fig|6666666.1104739.peg.681) and (fig|6666666.1104739.peg.1136) and (fig|6666666.1104739.peg.163) and unknown genes and (fig|6666666.1104739.peg.1139) and unknown gene and (fig|6666666.1104739.peg.805) and (fig|6666666.1104739.peg.363) and unknown gene and (fig|6666666.1104739.peg.1140) and (fig|6666666.1104739.peg.1135) and unknown gene and (fig|6666666.1104739.peg.444 or fig|6666666.1104739.peg.614)

99. ATP:guanidinoethyyl-methyl-phosphate phosphotransferase, EC 2.7.3.7
   Guanidinoethyl methyl phosphate + ATP ⇌ N'-Phosphoguanidinoethyl methyl phosphate + ADP + H+  (c0br)
   Genes: fig|6666666.1104739.peg.1054

100. Lysophospholipase L1 (2-acylglycerophosphoethanolamine, n-C16:1) (periplasm), EC 3.1.1.5
   1-Acyl-sn-glycero-3-phosphoethanolamine hexadec-9-enoyl + H2O ⇌ Glycerophosphoethanolamine + hexadecenoate + H+  (c0br)
   Genes: fig|6666666.1104739.peg.1177

101. Lysophospholipase L2 (2-acylglycerophosphoethanolamine, n-C12:0), EC 3.1.1.5
   2-Acyl-sn-glycero-3-phosphoethanolamine dodecanoyl + H2O ⇌ H+ + Glycerophosphoethanolamine + ddca  (c0br)
   Genes: fig|6666666.1104739.peg.1177

102. Lysophospholipase L1 (2-acylglycerophosphoethanolamine, n-C18:1) (periplasm), EC 3.1.1.5
   L-2-Lysophosphatidylethanolamine + H2O ⇌ H+ + Glycerophosphoethanolamine + octadecenoate  (c0br)
   Genes: fig|6666666.1104739.peg.1177

103. Lysophospholipase L2 (2-acylglycerophosphoethanolamine, n-C16:0), EC 3.1.1.5
   2-Acyl-sn-glycero-3-phosphoethanolamine (n-C16:0) + H2O ⇌ Palmitate + H+ + Glycerophosphoethanolamine  (c0br)
   Genes: fig|6666666.1104739.peg.1177

104. Lysophospholipase L1 (2-acylglycerophosphotidate, n-C16:0) (periplasm), EC 3.1.1.5
   1-hexadecanoyl-sn-glycerol 3-phosphate + H2O ⇌ 2 H+ + Glycerol-3-phosphate + Palmitate  (c0br)
   Genes: fig|6666666.1104739.peg.1177

105. isopentadecanoyl-CDPdiacylglycerol:sn-glycerol-3-phosphate 3-phosphatidyltransferase, EC 2.7.8.5
   Glycerol-3-phosphate + CDP-1,2-diisopentadecanoylglycerol ⇌ Diisopentadecanoylphosphatidylglycerophosphate + CMP  (c0br)
   Genes: fig|6666666.1104739.peg.502

106. Lysophospholipase L2 (2-acylglycerophosphotidate, n-C12:0), EC 3.1.1.5
   2-dodecanoyl-sn-glycerol 3-phosphate + H2O ⇌ ddca + 2 H+ + Glycerol-3-phosphate  (c0br)
   Genes: fig|6666666.1104739.peg.1177

107. Lysophospholipase L1 (2-acylglycerophosphotidate, n-C12:0) (periplasm), EC 3.1.1.5
   1-dodecanoyl-sn-glycerol 3-phosphate + H2O ⇌ H+ + Glycerol-3-phosphate + ddca  (c0br)
   Genes: fig|6666666.1104739.peg.1177

108. Lysophospholipase L2 (2-acylglycerophosphotidate, n-C18:1), EC 3.1.1.5
   2-octadec-11-enoyl-sn-glycerol 3-phosphate + H2O ⇌ octadecenoate + 2 H+ + Glycerol-3-phosphate  (c0br)
   Genes: fig|6666666.1104739.peg.1177

109. Glycerophosphodiester phosphodiesterase (Glycerophosphoglycerol), EC 3.1.4.46
   Glycerophosphoglycerol + H2O ⇌ Glycerol + H+ + Glycerol-3-phosphate  (c0br)
   Genes: fig|6666666.1104739.peg.1058

110. Lysophospholipase L1 (2-acylglycerophosphotidate, n-C18:1) (periplasm), EC 3.1.1.5
   1-octadec-11-enoyl-sn-glycerol 3-phosphate + H2O ⇌ 2 H+ + Glycerol-3-phosphate + octadecenoate  (c0br)
   Genes: fig|6666666.1104739.peg.1177

111. anteisopentadecanoyl-CDPdiacylglycerol:sn-glycerol-3-phosphate 3-phosphatidyltransferase, EC 2.7.8.5
   CDP-1,2-dianteisopentadecanoylglycerol + Glycerol-3-phosphate ⇌ Dianteisopentadecanoylphosphatidylglycerophosphate + CMP  (c0br)
   Genes: fig|6666666.1104739.peg.502

112. Phosphatidylglycerol synthase (n-C16:0), EC 2.7.8.5
   CDP-1,2-dihexadecanoylglycerol + Glycerol-3-phosphate ⇌ Phosphatidylglycerophosphate dihexadecanoyl + CMP  (c0br)
   Genes: fig|6666666.1104739.peg.502

113. Phosphatidylglycerol synthase (n-C18:1), EC 2.7.8.5
   CDP-1,2-dioctadec-11-enoylglycerol + Glycerol-3-phosphate ⇌ Phosphatidylglycerophosphate dioctadec-11-enoyl + CMP  (c0br)
   Genes: fig|6666666.1104739.peg.502

114. Lysophospholipase L2 (2-acylglycerophosphotidate, n-C18:0), EC 3.1.1.5
   2-octadecanoyl-sn-glycerol 3-phosphate + H2O ⇌ ocdca + 2 H+ + Glycerol-3-phosphate  (c0br)
   Genes: fig|6666666.1104739.peg.1177

115. Lysophospholipase L1 (2-acylglycerophosphotidate, n-C18:0) (periplasm), EC 3.1.1.5
   1-octadecanoyl-sn-glycerol 3-phosphate + H2O ⇌ H+ + Glycerol-3-phosphate + ocdca  (c0br)
   Genes: fig|6666666.1104739.peg.1177

116. isohexadecanoyl-CDPdiacylglycerol:sn-glycerol-3-phosphate 3-phosphatidyltransferase, EC 2.7.8.5
   Glycerol-3-phosphate + CDP-1,2-diisohexadecanoylglycerol ⇌ Diisohexadecanoylphosphatidylglycerophosphate + CMP  (c0br)
   Genes: fig|6666666.1104739.peg.502

117. Lysophospholipase L2 (2-acylglycerophosphotidate, n-C16:1), EC 3.1.1.5
   2-hexadec-9-enoyl-sn-glycerol 3-phosphate + H2O ⇌ 2 H+ + Glycerol-3-phosphate + hexadecenoate  (c0br)
   Genes: fig|6666666.1104739.peg.1177

118. Phosphatidylglycerol synthase (n-C18:0), EC 2.7.8.5
   Glycerol-3-phosphate + CDP-1,2-dioctadecanoylglycerol ⇌ Phosphatidylglycerophosphate dioctadecanoyl + CMP  (c0br)
   Genes: fig|6666666.1104739.peg.502

119. Lysophospholipase L2 (2-acylglycerophosphotidate, n-C16:0), EC 3.1.1.5
   2-hexadecanoyl-sn-glycerol 3-phosphate + H2O ⇌ 2 H+ + Glycerol-3-phosphate + Palmitate  (c0br)
   Genes: fig|6666666.1104739.peg.1177

120. Phosphatidylglycerol synthase (n-C14:1), EC 2.7.8.5
   Glycerol-3-phosphate + CDP-1,2-ditetradec-7-enoylglycerol ⇌ Phosphatidylglycerophosphate ditetradec-7-enoyl + CMP  (c0br)
   Genes: fig|6666666.1104739.peg.502

121. Lysophospholipase L2 (2-acylglycerophosphotidate, n-C14:0), EC 3.1.1.5
   2-tetradecanoyl-sn-glycerol 3-phosphate + H2O ⇌ 2 H+ + Glycerol-3-phosphate + Myristic acid  (c0br)
   Genes: fig|6666666.1104739.peg.1177

122. anteisoheptadecanoyl-CDPdiacylglycerol:sn-glycerol-3-phosphate 3-phosphatidyltransferase, EC 2.7.8.5
   Glycerol-3-phosphate + CDP-1,2-dianteisoheptadecanoylglycerol ⇌ Dianteisoheptadecanoylphosphatidylglycerophosphate + CMP  (c0br)
   Genes: fig|6666666.1104739.peg.502

123. anteisoheptadecanoyl-Phosphatidylglycerophosphate phosphohydrolase, EC 3.1.3.27
   Dianteisoheptadecanoylphosphatidylglycerophosphate + H2O → Dianteisoheptadecanoylphosphatidylglycerol + H+ + Phosphate  (c0br)
   Genes: unknown gene

124. anteisoheptadecanoyl-cardiolipin synthase
   2 Dianteisoheptadecanoylphosphatidylglycerol → Anteisoheptadecanoylcardiolipin (B. subtilis) + Glycerol  (c0br)
   Genes: unknown gene

125. Phosphatidylglycerol synthase (n-C14:0), EC 2.7.8.5
   CDP-1,2-ditetradecanoylglycerol + Glycerol-3-phosphate ⇌ Phosphatidylglycerophosphate ditetradecanoyl + CMP  (c0br)
   Genes: fig|6666666.1104739.peg.502

126. isoheptadecanoyl-CDPdiacylglycerol:sn-glycerol-3-phosphate 3-phosphatidyltransferase, EC 2.7.8.5
   CDP-1,2-diisoheptadecanoylglycerol + Glycerol-3-phosphate ⇌ Diisoheptadecanoylphosphatidylglycerophosphate + CMP  (c0br)
   Genes: fig|6666666.1104739.peg.502

127. isoheptadecanoyl-Phosphatidylglycerophosphate phosphohydrolase, EC 3.1.3.27
   H2O + Diisoheptadecanoylphosphatidylglycerophosphate → Diisoheptadecanoylphosphatidylglycerol + Phosphate + H+  (c0br)
   Genes: unknown gene

128. isoheptadecanoyl-cardiolipin synthase
   2 Diisoheptadecanoylphosphatidylglycerol → Isoheptadecanoylcardiolipin (B. subtilis) + Glycerol  (c0br)
   Genes: unknown gene

129. Lysophospholipase L1 (2-acylglycerophosphotidate, n-C16:1) (periplasm), EC 3.1.1.5
   1-hexadec-9-enoyl-sn-glycerol 3-phosphate + H2O ⇌ 2 H+ + Glycerol-3-phosphate + hexadecenoate  (c0br)
   Genes: fig|6666666.1104739.peg.1177

130. isotetradecanoyl-CDPdiacylglycerol:sn-glycerol-3-phosphate 3-phosphatidyltransferase, EC 2.7.8.5
   Glycerol-3-phosphate + CDP-1,2-diisotetradecanoylglycerol ⇌ Diisotetradecanoylphosphatidylglycerophosphate + CMP  (c0br)
   Genes: fig|6666666.1104739.peg.502

131. Lysophospholipase L1 (2-acylglycerophosphotidate, n-C14:0) (periplasm), EC 3.1.1.5
   1-tetradecanoyl-sn-glycerol 3-phosphate + H2O ⇌ H+ + Glycerol-3-phosphate + Myristic acid  (c0br)
   Genes: fig|6666666.1104739.peg.1177

132. Phosphatidylglycerol synthase (n-C12:0), EC 2.7.8.5
   Glycerol-3-phosphate + CDP-1,2-didodecanoylglycerol ⇌ Phosphatidylglycerophosphate didodecanoyl + CMP  (c0br)
   Genes: fig|6666666.1104739.peg.502

133. Phosphatidylglycerol synthase (n-C16:1), EC 2.7.8.5
   Glycerol-3-phosphate + CDP-1,2-dihexadec-9-enoylglycerol ⇌ Phosphatidylglycerophosphate dihexadec-9-enoyl + CMP  (c0br)
   Genes: fig|6666666.1104739.peg.502

134. anteisoheptadecanoyl-glycerol-3-phosphate O-acyltransferase, EC 2.3.1.15
   Glycerol-3-phosphate + fa12coa → 1-anteisoheptadecanoyl-sn-glycerol 3-phosphate + CoA  (c0br)
   Genes: unknown gene

135. anteisoheptadecanoyl-1-acylglycerol-3-phosphate O-acyltransferase, EC 2.3.1.51
   fa12coa + 1-anteisoheptadecanoyl-sn-glycerol 3-phosphate → H+ + CoA + 1,2-dianteisoheptadecanoyl-sn-glycerol 3-phosphate  (c0br)
   Genes: unknown gene

136. anteisoheptadecanoyl-phosphatidate cytidylyltransferase, EC 2.7.7.41
   1,2-dianteisoheptadecanoyl-sn-glycerol 3-phosphate + CTP ⇌ CDP-1,2-dianteisoheptadecanoylglycerol + PPi + H+  (c0br)
   Genes: fig|6666666.1104739.peg.266

137. anteisoheptadecanoyl-CDPdiacylglycerol-serine O-phosphatidyltransferase, EC 2.7.8.8
   L-Serine + CDP-1,2-dianteisoheptadecanoylglycerol → 2 H+ + Dianteisoheptadecanoylphosphatidylserine + CMP  (c0br)
   Genes: unknown gene

138. anteisoheptadecanoyl-phosphatidylserine decarboxylase, EC 4.1.1.65
   Dianteisoheptadecanoylphosphatidylserine + 2 H+ → Dianteisoheptadecanoylphosphatidylethanolamine + CO2  (c0br)
   Genes: unknown gene

139. isoheptadecanoyl-glycerol-3-phosphate O-acyltransferase, EC 2.3.1.15
   Glycerol-3-phosphate + fa11coa → 1-isoheptadecanoyl-sn-glycerol 3-phosphate + CoA  (c0br)
   Genes: unknown gene

140. isoheptadecanoyl-1-acylglycerol-3-phosphate O-acyltransferase, EC 2.3.1.51
   fa11coa + 1-isoheptadecanoyl-sn-glycerol 3-phosphate → H+ + CoA + 1,2-diisoheptadecanoyl-sn-glycerol 3-phosphate  (c0br)
   Genes: unknown gene

141. isoheptadecanoyl-phosphatidate cytidylyltransferase, EC 2.7.7.41
   1,2-diisoheptadecanoyl-sn-glycerol 3-phosphate + CTP ⇌ PPi + H+ + CDP-1,2-diisoheptadecanoylglycerol  (c0br)
   Genes: fig|6666666.1104739.peg.266

142. isoheptadecanoyl-CDPdiacylglycerol-serine O-phosphatidyltransferase, EC 2.7.8.8
   L-Serine + CDP-1,2-diisoheptadecanoylglycerol → Diisoheptadecanoylphosphatidylserine + CMP + 2 H+  (c0br)
   Genes: unknown gene

143. isoheptadecanoyl-phosphatidylserine decarboxylase, EC 4.1.1.65
   Diisoheptadecanoylphosphatidylserine + 2 H+ → Diisoheptadecanoylphosphatidylethanolamine + CO2  (c0br)
   Genes: unknown gene

144. Lysophospholipase L2 (2-acylglycerophosphoethanolamine, n-C14:0), EC 3.1.1.5
   2-Acyl-sn-glycero-3-phosphoethanolamine tetradecanoyl + H2O ⇌ Myristic acid + H+ + Glycerophosphoethanolamine  (c0br)
   Genes: fig|6666666.1104739.peg.1177

145. Lysophospholipase L2 (2-acylglycerophosphoethanolamine, n-C18:1), EC 3.1.1.5
   2-Acyl-sn-glycero-3-phosphoethanolamine octadec-11-enoyl + H2O ⇌ H+ + Glycerophosphoethanolamine + octadecenoate  (c0br)
   Genes: fig|6666666.1104739.peg.1177

146. Lysophospholipase L2 (2-acylglycerophosphoethanolamine, n-C18:0), EC 3.1.1.5
   2-Acyl-sn-glycero-3-phosphoethanolamine (n-C18:0) + H2O ⇌ H+ + Glycerophosphoethanolamine + ocdca  (c0br)
   Genes: fig|6666666.1104739.peg.1177

147. Lysophospholipase L1 (2-acylglycerophosphoethanolamine, n-C14:0) (periplasm), EC 3.1.1.5
   1-Acyl-sn-glycero-3-phosphoethanolamine tetradecanoyl + H2O ⇌ H+ + Glycerophosphoethanolamine + Myristic acid  (c0br)
   Genes: fig|6666666.1104739.peg.1177

148. Lysophospholipase L1 (2-acylglycerophosphoethanolamine, n-C12:0) (periplasm), EC 3.1.1.5
   1-Acyl-sn-glycero-3-phosphoethanolamine dodecanoyl + H2O ⇌ H+ + Glycerophosphoethanolamine + ddca  (c0br)
   Genes: fig|6666666.1104739.peg.1177

149. Lysophospholipase L1 (2-acylglycerophosphoethanolamine, n-C16:0) (periplasm), EC 3.1.1.5
   1-Acyl-sn-glycero-3-phosphoethanolamine hexadecanoyl + H2O ⇌ H+ + Palmitate + Glycerophosphoethanolamine  (c0br)
   Genes: fig|6666666.1104739.peg.1177

150. Lysophospholipase L1 (2-acylglycerophosphoglycerol, n-C16:0) (periplasm), EC 3.1.1.5
   1-Acyl-sn-glycero-3-phosphoglycerol hexadecanoyl + H2O ⇌ H+ + Palmitate + Glycerophosphoglycerol  (c0br)
   Genes: fig|6666666.1104739.peg.1177

151. Lysophospholipase L2 (2-acylglycerophosphoglycerol, n-C16:0), EC 3.1.1.5
   2-Acyl-sn-glycero-3-phosphoglycerol hexadecanoyl + H2O ⇌ H+ + Palmitate + Glycerophosphoglycerol  (c0br)
   Genes: fig|6666666.1104739.peg.1177

152. Lysophospholipase L1 (2-acylglycerophosphoglycerol, n-C16:1) (periplasm), EC 3.1.1.5
   1-Acyl-sn-glycero-3-phosphoglycerol hexadec-9-enoyl + H2O ⇌ H+ + Glycerophosphoglycerol + hexadecenoate  (c0br)
   Genes: fig|6666666.1104739.peg.1177

153. Lysophospholipase L2 (2-acylglycerophosphoglycerol, n-C12:0), EC 3.1.1.5
   2-Acyl-sn-glycero-3-phosphoglycerol dodecanoyl + H2O ⇌ H+ + ddca + Glycerophosphoglycerol  (c0br)
   Genes: fig|6666666.1104739.peg.1177

154. Lysophospholipase L1 (2-acylglycerophosphoglycerol, n-C12:0) (periplasm), EC 3.1.1.5
   1-Acyl-sn-glycero-3-phosphoglycerol dodecanoyl + H2O ⇌ H+ + ddca + Glycerophosphoglycerol  (c0br)
   Genes: fig|6666666.1104739.peg.1177

155. Lysophospholipase L1 (2-acylglycerophosphoglycerol, n-C18:0) (periplasm), EC 3.1.1.5
   1-Acyl-sn-glycero-3-phosphoglycerol octadecanoyl + H2O ⇌ H+ + ocdca + Glycerophosphoglycerol  (c0br)
   Genes: fig|6666666.1104739.peg.1177

156. Lysophospholipase L2 (2-acylglycerophosphoglycerol, n-C18:0), EC 3.1.1.5
   2-Acyl-sn-glycero-3-phosphoglycerol octadecanoyl + H2O ⇌ H+ + ocdca + Glycerophosphoglycerol  (c0br)
   Genes: fig|6666666.1104739.peg.1177

157. Phospholipase A2 (phosphatidylglycerol, n-C18:0) (periplasm), EC 3.1.1.4
   1-Acyl-sn-glycero-3-phosphoglycerol octadecanoyl + ocdca + H+ → Phosphatidylglycerol dioctadecanoyl + H2O  (c0br)
   Genes: unknown gene

158. stearoyl-cardiolipin synthase
   2 Phosphatidylglycerol dioctadecanoyl → Stearoylcardiolipin (B. subtilis) + Glycerol  (c0br)
   Genes: unknown gene

159. Phospholipase A1 (phosphatidylethanolamine, n-C18:0) (periplasm), EC 3.1.1.32
   H+ + ocdca + 2-Acyl-sn-glycero-3-phosphoethanolamine (n-C18:0) → phosphatidylethanolamine dioctadecanoyl + H2O  (c0br)
   Genes: unknown gene

160. Lysophospholipase L1 (2-acylglycerophosphoglycerol, n-C14:1) (periplasm), EC 3.1.1.5
   1-Acyl-sn-glycero-3-phosphoglycerol tetradec-7-enoyl + H2O ⇌ H+ + Glycerophosphoglycerol + tetradecenoate  (c0br)
   Genes: fig|6666666.1104739.peg.1177

161. Lysophospholipase L2 (2-acylglycerophosphoglycerol, n-C14:0), EC 3.1.1.5
   2-Acyl-sn-glycero-3-phosphoglycerol tetradecanoyl + H2O ⇌ H+ + Glycerophosphoglycerol + Myristic acid  (c0br)
   Genes: fig|6666666.1104739.peg.1177

162. Lysophospholipase L2 (2-acylglycerophosphoglycerol, n-C18:1), EC 3.1.1.5
   2-Acyl-sn-glycero-3-phosphoglycerol octadec-11-enoyl + H2O ⇌ H+ + Glycerophosphoglycerol + octadecenoate  (c0br)
   Genes: fig|6666666.1104739.peg.1177

163. Lysophospholipase L1 (2-acylglycerophosphoglycerol, n-C14:0) (periplasm), EC 3.1.1.5
   1-Acyl-sn-glycero-3-phosphoglycerol tetradecanoyl + H2O ⇌ H+ + Glycerophosphoglycerol + Myristic acid  (c0br)
   Genes: fig|6666666.1104739.peg.1177

164. Lysophospholipase L1 (2-acylglycerophosphoglycerol, n-C18:1) (periplasm), EC 3.1.1.5
   1-Acyl-sn-glycero-3-phosphoglycerol octadec-11-enoyl + H2O ⇌ H+ + Glycerophosphoglycerol + octadecenoate  (c0br)
   Genes: fig|6666666.1104739.peg.1177

165. Lysophospholipase L2 (2-acylglycerophosphoglycerol, n-C16:1), EC 3.1.1.5
   2-Acyl-sn-glycero-3-phosphoglycerol hexadec-9-enoyl + H2O ⇌ H+ + Glycerophosphoglycerol + hexadecenoate  (c0br)
   Genes: fig|6666666.1104739.peg.1177

166. fatty-acid--CoA ligase (hexadecenoate), peroxisomal
   ATP + CoA + hexadecenoate → Hexadecenoyl-CoA + PPi + AMP  (c0br)
   Genes: fig|6666666.1104739.peg.88 or fig|6666666.1104739.peg.260 or fig|6666666.1104739.peg.1430 or fig|6666666.1104739.peg.196 or fig|6666666.1104739.peg.255

167. Lysophospholipase L2 (2-acylglycerophosphoethanolamine, n-C16:1), EC 3.1.1.5
   2-Acyl-sn-glycero-3-phosphoethanolamine hexadec-9-enoyl + H2O ⇌ H+ + Glycerophosphoethanolamine + hexadecenoate  (c0br)
   Genes: fig|6666666.1104739.peg.1177

168. Lysophospholipase L1 (2-acylglycerophosphoethanolamine, n-C14:1) (periplasm), EC 3.1.1.5
   1-Acyl-sn-glycero-3-phosphoethanolamine tetradec-7-enoyl + H2O ⇌ H+ + Glycerophosphoethanolamine + tetradecenoate  (c0br)
   Genes: fig|6666666.1104739.peg.1177

169. fatty-acid--CoA ligase (octadecenoate)
   ATP + CoA + octadecenoate → Octadecenoyl-CoA + PPi + AMP  (c0br)
   Genes: fig|6666666.1104739.peg.255 or fig|6666666.1104739.peg.196 or fig|6666666.1104739.peg.260 or fig|6666666.1104739.peg.88 or fig|6666666.1104739.peg.1430

170. succinate dehyrdogenase
   FADH2 + Ubiquinone-8 → FAD + Ubiquinol-8 + H+  (c0br)
   Genes: (fig|6666666.1104739.peg.4) and (fig|6666666.1104739.peg.5)

171. isohexadecanoyl-phosphatidate cytidylyltransferase, EC 2.7.7.41
   1,2-diisohexadecanoyl-sn-glycerol 3-phosphate + CTP ⇌ CDP-1,2-diisohexadecanoylglycerol + PPi + H+  (c0br)
   Genes: fig|6666666.1104739.peg.266

172. Lactose galactohydrolase, EC 3.2.1.108, 3.2.1.23
   LACT + H2O ⇌ D-Glucose + Galactose  (c0br)
   Genes: fig|6666666.1104739.peg.1930 or fig|6666666.1104739.peg.1735 or fig|6666666.1104739.peg.1291 or fig|6666666.1104739.peg.1436 or fig|6666666.1104739.peg.1291 or fig|6666666.1104739.peg.1735 or fig|6666666.1104739.peg.1436 or fig|6666666.1104739.peg.1930

173. Maltodextrin glucosidase (maltopentaose)
   Maltopentaose + H2O ⇌ Maltotetraose + D-Glucose  (c0br)
   Genes: fig|6666666.1104739.peg.1279

174. Maltodextrin glucosidase (maltohexaose)
   H2O + Maltohexaose ⇌ D-Glucose + Maltopentaose  (c0br)
   Genes: fig|6666666.1104739.peg.1279

175. Maltodextrin glucosidase (maltotetraose)
   H2O + Maltotetraose ⇌ D-Glucose + Amylotriose  (c0br)
   Genes: fig|6666666.1104739.peg.1279

176. D glucose aldose ketose isomerase, EC 5.3.1.5
   D-Glucose ⇌ D-Fructose  (c0br)
   Genes: fig|6666666.1104739.peg.1931

177. ATP:D-fructose 6-phosphotransferase, EC 2.7.1.1, 2.7.1.4
   D-Fructose + ATP ⇌ ADP + H+ + D-fructose-6-phosphate  (c0br)
   Genes: fig|6666666.1104739.peg.570

178. ADP:D-fructose-6-phosphate 1-phosphotransferase, EC 2.7.1.146
   ADP + D-fructose-6-phosphate ⇌ AMP + 2 H+ + D-fructose-1,6-bisphosphate  (c0br)
   Genes: fig|6666666.1104739.peg.1462

179. D glucose 6 phosphate aldose ketose isomerase, EC 5.3.1.9
   D-glucose-6-phosphate ⇌ D-fructose-6-phosphate  (c0br)
   Genes: fig|6666666.1104739.peg.1931

180. Maltodextrin glucosidase (maltoheptaose)
   Maltoheptaose + H2O ⇌ D-Glucose + Maltohexaose  (c0br)
   Genes: fig|6666666.1104739.peg.1279

181. beta-glucosidase (methyl-alpha-D-glucoside), EC 3.2.1.21
   alpha-Methyl-D-glucoside + H2O ⇌ Methanol + D-Glucose  (c0br)
   Genes: fig|6666666.1104739.peg.1113 or fig|6666666.1104739.peg.1313 or fig|6666666.1104739.peg.1312 or fig|6666666.1104739.peg.1251 or fig|6666666.1104739.peg.1311

182. beta-glucosidase, EC 3.2.1.21
   beta-Methylglucoside + H2O ⇌ D-Glucose + Methanol  (c0br)
   Genes: fig|6666666.1104739.peg.1113 or fig|6666666.1104739.peg.1313 or fig|6666666.1104739.peg.1311 or fig|6666666.1104739.peg.1251 or fig|6666666.1104739.peg.1312